nies144 (asaldivar93/haematococcus_lacustris): G_Fructose and mannose metabolism
Organism: an organism or community that the file does not name
6 reactions and 2 genes.

- beta-D-fructose 2-phosphate + H2O -> beta-D-fructose + Phosphate in the chloroplast. D-Fructose 2-phosphate phosphatase, no gene assigned.
- D-Mannose <-> beta-D-fructose in the chloroplast. D-mannose aldose-ketose-isomerase, no gene assigned.
- D-Mannose 6-phosphate <-> beta-D-Fructose 6-phosphate in the cytoplasm. D-mannose-6-phosphate aldose-ketose-isomerase (EC 5.3.1.8), encoded by GFH06614.1.
- D-Mannose 6-phosphate <-> D-mannose 1-phosphate in the cytoplasm. D-Mannose 6-phosphate 1,6-phosphomutase, no gene assigned.
- GTP + H+ + D-mannose 1-phosphate -> GDP-D-mannose + Diphosphate in the cytoplasm. GTP:alpha-D-mannose-1-phosphate guanylyltransferase, encoded by GFH05604.1.
- NAD+ + D-Sorbitol -> beta-D-fructose + H+ + NADH in the chloroplast. D-glucitol:NAD+ 2-oxidoreductase, no gene assigned.